Purine metabolism in an organism or community that the file does not name
Subsystem of MGYG000314508.gff (ParkinsonLab/ChickenGIT_modeling), a genome-scale metabolic model of an organism or community that the file does not name. It holds 19 reactions.
The model file names no subsystems; reactions are grouped by the subsystem or pathway that their identifiers have in BiGG, VMH, KEGG or MetaCyc, so a group may be only a fragment of its pathway.

1. ATP:adenosine 5'-phosphotransferase (rxn00134_c0), EC 2.7.1.20, 2.7.1.74
   ATP + Adenosine => H+ + ADP + AMP  (cytosol)

2. ATP:GDP phosphotransferase (rxn00237_c0), EC 2.7.4.6
   ATP + GDP <=> ADP + GTP  (cytosol)

3. Ribose-5-phosphate:ammonia ligase (ADP-forming) (rxn00774_c0), EC 6.3.4.7
   ATP + NH3 + ribose-5-phosphate => Phosphate + H+ + ADP + 5-Phosphoribosylamine  (cytosol)

4. 5-Phospho-D-ribosylamine:glycine ligase (ADP-forming) (rxn02895_c0), EC 6.3.4.13
   ATP + Glycine + 5-Phosphoribosylamine => Phosphate + H+ + ADP + GAR  (cytosol)

5. 10-Formyltetrahydrofolate:5'-phosphoribosylglycinamide formyltransferase (rxn03004_c0), EC 2.1.2.2
   10-Formyltetrahydrofolate + GAR <=> H+ + Tetrahydrofolate + N-Formyl-GAR  (cytosol)

6. 10-Formyltetrahydrofolate:5'-phosphoribosyl-5-amino-4-imidazolecarboxamide formyltransferase (rxn03137_c0), EC 2.1.2.3
   10-Formyltetrahydrofolate + AICAR <=> Tetrahydrofolate + FAICAR  (cytosol)

7. IMP 1,2-hydrolase (decyclizing) (rxn00832_c0), EC 2.1.2.3, 3.5.4.10
   H2O + IMP <=> FAICAR  (cytosol)

8. 5'-Phosphoribosylformylglycinamide:L-glutamine amido-ligase (ADP-forming) (rxn03084_c0), EC 6.3.5.3
   H2O + ATP + L-Glutamine + N-Formyl-GAR => Phosphate + H+ + ADP + L-Glutamate + 5'-Phosphoribosylformylglycinamidine  (cytosol)

9. 2-(Formamido)-N1-(5-phosphoribosyl)acetamidine cyclo-ligase (ADP-forming) (rxn02937_c0), EC 6.3.3.1
   ATP + 5'-Phosphoribosylformylglycinamidine => Phosphate + H+ + ADP + AIR  (cytosol)

10. IMP:NAD+ oxidoreductase (rxn00834_c0), EC 1.1.1.205
   H2O + NAD + IMP <=> H+ + NADH + XMP  (cytosol)

11. Xanthosine-5'-phosphate:ammonia ligase (AMP-forming) (rxn00916_c0), EC 6.3.4.1, 6.3.5.2
   ATP + NH3 + XMP => PPi + 3 H+ + AMP + GMP  (cytosol)

12. ATP:GMP phosphotransferase (rxn00239_c0), EC 2.7.4.8
   H+ + ATP + GMP <=> ADP + GDP  (cytosol)

13. IMP:L-aspartate ligase (GDP-forming) (rxn00838_c0), EC 6.3.4.4
   GTP + L-Aspartate + IMP => Phosphate + 2 H+ + GDP + Adenylosuccinate  (cytosol)

14. N6-(1,2-dicarboxyethyl)AMP AMP-lyase (fumarate-forming) (rxn00800_c0), EC 4.3.2.2
   Adenylosuccinate <=> AMP + Fumarate  (cytosol)

15. 1-(5'-Phosphoribosyl)-5-amino-4-(N-succinocarboxamide)-imidazole AMP-lyase (rxn03136_c0), EC 4.3.2.2
   SAICAR <=> H+ + Fumarate + AICAR  (cytosol)

16. Adenosine:phosphate alpha-D-ribosyltransferase (rxn01138_c0), EC 2.4.2.1
   Phosphate + Adenosine <=> Ribose 1-phosphate + Adenine  (cytosol)

17. Deoxyadenosine:orthophosphate ribosyltransferase (rxn01859_c0), EC 2.4.2.1
   Phosphate + Deoxyadenosine <=> deoxyribose-1-phosphate + Adenine  (cytosol)

18. 1-(5-Phosphoribosyl)-5-amino-4-carboxyimidazole:L-aspartate ligase (ADP-forming) (rxn03147_c0), EC 6.3.2.6
   ATP + L-Aspartate + 5'-Phosphoribosyl-4-carboxy-5-aminoimidazole => Phosphate + H+ + ADP + SAICAR  (cytosol)

19. ATP:IDP phosphotransferase (rxn00515_c0), EC 2.7.4.6
   ATP + IDP <=> ADP + ITP  (cytosol)